AGORA2 Bacillus cereus AND1407: Folate metabolism
Organism: Bacillus cereus AND1407
29 reactions and 41 genes.

1. 4-amino-4-deoxychorismate synthase, EC 2.6.1.85
   chorismate + L-glutamine => 4-amino-4-deoxychorismate + L-glutamate  (cytosol)
   Genes: 1053166.3.3985_21.peg or 1053166.3.3986_22.peg
   MetaNetX MNXR30623

2. 4-aminobenzoate synthase, EC 4.1.3.38
   4-amino-4-deoxychorismate => 4-Aminobenzoate + H+ + Pyruvate  (cytosol)
   Genes: 1053166.3.3984.peg
   MetaNetX MNXR467

3. dihydropteroate synthase, EC 2.5.1.15
   2-Amino-4-hydroxy-6-hydroxymethyl-7,8-dihydropteridine + 4-Aminobenzoate => Dihydropteroate + H2O  (cytosol)
   Genes: (IC5_RS19700 or WP_002081846.1) or WP_000664606.1
   MetaNetX MNXR1587

4. dihydrofolate synthase, EC 6.3.2.12
   ATP + Dihydropteroate + L-glutamate => ADP + 7,8-Dihydrofolate + H+ + phosphate  (cytosol)
   Genes: 1053166.3.2685_11_19.peg
   MetaNetX MNXR32670

5. dihydrofolate reductase, EC 1.5.1.3
   7,8-Dihydrofolate + NADP+ <=> Folate + NADPH  (cytosol)
   Genes: IC5_RS06250 or WP_000637198.1 or IC5_RS25510
   MetaNetX MNXR2269

6. Dihydrofolate Reductase, EC 1.5.1.3
   7,8-Dihydrofolate + H+ + NADPH <=> NADP+ + 5,6,7,8-Tetrahydrofolate  (cytosol)
   Genes: 1053166.3.1269_12.peg or 1053166.3.2147_12.peg or 1053166.3.3983_16.peg or 1053166.3.5149_12.peg
   Rhea 15012; KEGG R00939; MetaNetX MNXR97401

7. 5-Formyltetrahydrofolate:L-glutamate N-formiminotransferase
   5-formyltetrahydrofolate(2-) + L-glutamate <=> H+ + N-Formyl-L-glutamate + 5,6,7,8-Tetrahydrofolate  (cytosol)
   Genes: IC5_RS17015 or WP_000598791.1 or IC5_RS10790

8. TetrahydrofolateL-glutamate gamma-ligase (ADP-forming), EC 6.3.2.17
   ATP + L-glutamate + 5,6,7,8-Tetrahydrofolate => ADP + H+ + phosphate + Tetrahydrofolyl-[Glu](2)  (cytosol)
   Genes: 1053166.3.2685_11_19.peg
   MetaNetX MNXR82872

9. Formate-Tetrahydrofolate Ligase, EC 6.3.2.17
   ATP + Formate + 5,6,7,8-Tetrahydrofolate => 10-Formyltetrahydrofolate + ADP + phosphate  (cytosol)
   Genes: WP_012580602.1 or IC5_RS05815
   MetaNetX MNXR2319

10. Folylpolyglutamate Synthetase (10Fthf), EC 6.3.2.17
   10-Formyltetrahydrofolate + ATP + 4 L-glutamate => 10-formyltetrahydrofolate-[Glu](5) + ADP + 3 H2O + H+ + phosphate  (cytosol)
   Genes: IC5_RS13225 and IC5_RS13225
   MetaNetX MNXR81305

11. Methenyltetrahydrofolate Cyclohydrolase, EC 3.5.4.9
   H2O + 5,10-Methenyltetrahydrofolate <=> 10-Formyltetrahydrofolate + H+  (cytosol)
   Genes: (WP_012580602.1 or IC5_RS05815) or (IC5_RS15280 and IC5_RS15280)
   Rhea 23703; KEGG R01655; MetaNetX MNXR101748

12. Glutamate formiminotransferase (EC 2.1.2.5) @ Glutamate formyltransferase
   5-Formiminotetrahydrofolate + L-glutamate <=> N-Formimidoyl-L-glutamate + H+ + 5,6,7,8-Tetrahydrofolate  (cytosol)
   Genes: IC5_RS17015 or WP_000598791.1 or IC5_RS10790
   MetaNetX MNXR32839

13. Glycine Cleavage System, EC 2.1.2.10
   Glycine + NAD+ + 5,6,7,8-Tetrahydrofolate => CO2 + 5,10-Methylenetetrahydrofolate + NADH + Ammonium  (cytosol)
   Genes: IC5_RS24185 or WP_000088581.1
   MetaNetX MNXR83036

14. methylenetetrahydrofolate reductase NADPH2, EC 1.5.1.20
   5-Methyltetrahydrofolate + NADP+ <=> 2 H+ + 5,10-Methylenetetrahydrofolate + NADPH  (cytosol)
   Genes: IC5_RS14620
   MetaNetX MNXR3645

15. Methylenetetrahydrofolate Dehydrogenase (NADP), EC 1.5.1.5
   5,10-Methylenetetrahydrofolate + NADP+ <=> 5,10-Methenyltetrahydrofolate + NADPH  (cytosol)
   Genes: IC5_RS15280 and IC5_RS15280
   Rhea 22815; KEGG R01220; MetaNetX MNXR101749

16. aminomethyltransferase
   5-formyltetrahydrofolate(2-) + H+ <=> H2O + 5,10-Methenyltetrahydrofolate  (cytosol)
   Genes: WP_000088581.1 or IC5_RS24185
   MetaNetX MNXR2272

17. rxn03005
   N2-Formyl-N1-(5-phospho-D-ribosyl)glycinamide + 2 H+ + 5,6,7,8-Tetrahydrofolate <=> N1-(5-Phospho-D-ribosyl)glycinamide + H2O + 5,10-Methenyltetrahydrofolate  (cytosol)
   Genes: IC5_RS24185 or WP_000088581.1

18. dihydropteroate synthase, EC 2.5.1.15
   2-Amino-4-hydroxy-6-hydroxymethyl-7,8-dihydropteridine diphosphate + 4-Aminobenzoate => Dihydropteroate + Diphosphate  (cytosol)
   Genes: 1053166.3.3983_16.peg
   MetaNetX MNXR69004

19. alkaline phosphatase (Dihydroneopterin), EC 3.1.3.1
   7,8-dihydroneopterin 3-triphosphate(4-) + 3 H2O => Dihydroneopterin + 2 H+ + 3 phosphate  (cytosol)
   Genes: IC5_RS13760 or WP_000434856.1 or WP_000497802.1 or WP_000418900.1 or WP_000437068.1 or WP_000714927.1 or WP_000454757.1 or WP_000418911.1 or IC5_RS09555
   MetaNetX MNXR603

20. dihydroneopterin aldolase, EC 4.1.2.25
   Dihydroneopterin => 2-Amino-4-hydroxy-6-hydroxymethyl-7,8-dihydropteridine + glycolaldehyde  (cytosol)
   Genes: 1053166.3.3982_7.peg
   MetaNetX MNXR1567

21. 2-amino-4-hydroxy-6-hydroxymethyldihydropteridine diphosphokinase, EC 2.7.6.3
   2-Amino-4-hydroxy-6-hydroxymethyl-7,8-dihydropteridine + ATP => 2-Amino-4-hydroxy-6-hydroxymethyl-7,8-dihydropteridine diphosphate + AMP + H+  (cytosol)
   Genes: 1053166.3.3981.peg
   MetaNetX MNXR55638

22. Meso-diaminopimelate D-dehydrogenase, EC 1.4.1.16
   meso-2,6-Diaminoheptanedioate + H2O + NADP+ <=> H+ + L-2-Amino-6-oxopimelate + NADPH + Ammonium  (cytosol)
   Genes: 1053166.3.572.peg
   MetaNetX MNXR93769

23. Dihydroneopterin triphosphate pyrophosphatase, EC 3.6.1.-
   7,8-dihydroneopterin 3-triphosphate(4-) + H2O => Dihydroneopterin monophosphate + H+ + Diphosphate  (cytosol)
   MetaNetX MNXR1717

24. Dihydroneopterin monophosphate dephosphorylase, EC 3.6.1.-
   Dihydroneopterin monophosphate + H2O => Dihydroneopterin + phosphate  (cytosol)
   MetaNetX MNXR1716

25. 5-Formethyltetrahydrofolate Cyclo-Ligase, EC 6.3.3.2
   5-formyltetrahydrofolate(2-) + ATP => ADP + 5,10-Methenyltetrahydrofolate + phosphate  (cytosol)
   Genes: IC5_RS14570 or WP_001206420.1
   Rhea 10491; KEGG R02301; MetaNetX MNXR99668

26. GTP 7, 8-8, 9-Dihydrolase, EC 3.5.4.16
   GTP + H2O => Formamidopyrimidine nucleoside triphosphate  (cytosol)
   Genes: IC5_RS03290 or (WP_000531393.1 or IC5_RS09680)
   MetaNetX MNXR2834

27. Formamidopyrimidine Nucleoside Triphosphate 7, 8-8, 9-Dihydrolase, EC 3.5.4.16
   Formamidopyrimidine nucleoside triphosphate + H2O => 2,5-Diaminopyrimidine nucleoside triphosphate + Formate + H+  (cytosol)
   Genes: IC5_RS03290 or (IC5_RS09680 or WP_000531393.1)
   MetaNetX MNXR85297

28. GTP 7, 8-8, 9-Dihydrolase, EC 3.5.4.16
   2,5-Diaminopyrimidine nucleoside triphosphate => 2,5-Diamino-6-(5-triphosphoryl-3,4-trihydroxy-2-oxopentyl)- amino-4-oxopyrimidine  (cytosol)
   Genes: IC5_RS03290 or (IC5_RS09680 or WP_000531393.1)
   MetaNetX MNXR74388

29. 2-Amino-4-Hydroxy-6- (Erythro-1, 2, 3-Trihydroxypropyl) Dihydropteridine Triphosphate 7, 8-8, 9-Dihydrolase, EC 3.5.4.16
   7,8-dihydroneopterin 3-triphosphate(4-) + H2O => 2,5-Diamino-6-(5-triphosphoryl-3,4-trihydroxy-2-oxopentyl)- amino-4-oxopyrimidine  (cytosol)
   Genes: IC5_RS03290 or (IC5_RS09680 or WP_000531393.1)
   MetaNetX MNXR74304